One subsystem of AGORA2 Streptococcus pneumoniae SV36, a genome-scale metabolic model of Streptococcus pneumoniae SV36, version 2.01: 54 reactions and 25 genes.

reaction | equation | compartment | EC | gene rule | PMID
Adenylate Kinase | AMP + ATP ⇌ 2 ADP | cytosol | 2.7.4.3 | 497739.3.175_17.peg | -
adenylate kinase (Inorganic triphosphate) | AMP + triphosphate(5-) ⇌ ADP + Diphosphate | cytosol | 2.7.4.3 | CGSSPSV36_RS04790 | -
Adentylate Kinase (GTP) | AMP + GTP ⇌ ADP + GDP | cytosol | 2.7.4.10, 2.7.4.4 | 497739.3.175_17.peg | -
Adenylate Cyclase | ATP → 3,5-cyclic AMP(1-) + Diphosphate | cytosol | 4.6.1.1 | CGSSPSV36_RS08215 or CGSSPSV36_RS08215 | -
ADPribose Diphosphatase | ADPribose + H2O → AMP + 2 H+ + alpha-D-Ribose 5-phosphate | cytosol | 3.6.1.13 | CGSSPSV36_RS07710 | -
3, 5-Bisphosphate Nucleotidase | H2O + adenosine 3,5-bismonophosphate(4-) → AMP + phosphate | cytosol | 3.1.3.7, 3.1.3.97 | - | -
ATPcytidine 5-Phosphotransferase | ATP + Cytidine → ADP + CMP + H+ | cytosol | 2.7.1.213, 2.7.1.48 | CGSSPSV36_RS08630 | -
cytidine kinase (GTP) | Cytidine + GTP → CMP + GDP + H+ | cytosol | 2.7.1.213, 2.7.1.48 | CGSSPSV36_RS08630 | -
Cytidylate Kinase (CMP) | ATP + CMP ⇌ ADP + CDP | cytosol | 2.7.4.14, 2.7.4.25 | CGSSPSV36_RS10660 | -
adenylate kinase (CTP) | AMP + CTP ⇌ ADP + CDP | cytosol | - | 497739.3.175_17.peg | -
Nucleoside-Diphosphate Kinase (ATP:CDP) | ATP + CDP ⇌ ADP + CTP | cytosol | 2.7.4.6 | CGSSPSV36_RS12300 | -
ribonucleoside-triphosphate reductase (CTP) | CTP + Reduced thioredoxin → dCTP + H2O + Oxidized thioredoxin | cytosol | 1.17.4.2 | CGSSPSV36_RS04655 | -
adenylate kinase (dCTP) | AMP + dCTP ⇌ ADP + dCDP | cytosol | - | 497739.3.175_17.peg | -
Cytidylate Kinase (dCMP) | ATP + dCMP ⇌ ADP + dCDP | cytosol | 2.7.4.13, 2.7.4.14, 2.7.4.25 | CGSSPSV36_RS10660 | -
Nucleoside-Diphosphate Kinase (ATP:dCDP) | ATP + dCDP ⇌ ADP + dCTP | cytosol | 2.7.4.6 | CGSSPSV36_RS12300 | -
Ribonucleoside-Diphosphate Reductase (CDP) | CDP + Reduced thioredoxin → dCDP + H2O + Oxidized thioredoxin | cytosol | 1.17.4.1 | CGSSPSV36_RS08510 and CGSSPSV36_RS08515 and CGSSPSV36_RS04530 | -
Deoxyguanylate Kinase (dGMP:ATP) | ATP + dGMP ⇌ ADP + dGDP | cytosol | 2.7.4.12, 2.7.4.13, 2.7.4.8 | CGSSPSV36_RS11240 | -
adenylate kinase (dGTP) | AMP + dGTP ⇌ ADP + dGDP | cytosol | - | 497739.3.175_17.peg | -
Nucleoside-Diphosphate Kinase (ATP:dGDP) | ATP + dGDP ⇌ ADP + dGTP | cytosol | 2.7.4.6 | CGSSPSV36_RS12300 | -
Deoxyuridine Kinase (ATP:Deoxyuridine) | ATP + Deoxyuridine → ADP + dUMP + H+ | cytosol | 2.7.1.145, 2.7.1.21 | CGSSPSV36_RS07855 | -
Thymidylate Synthase | dUMP + 5,10-Methylenetetrahydrofolate → 7,8-Dihydrofolate + dTMP | cytosol | 2.1.1.45 | 497739.3.498_20.peg | -
DTMP Kinase | ATP + dTMP → ADP + dTDP | cytosol | 2.7.4.12, 2.7.4.13, 2.7.4.9 | CGSSPSV36_RS07440 | -
adenylate kinase (dTTP) | AMP + dTTP ⇌ ADP + dTDP | cytosol | - | 497739.3.175_17.peg | -
Nucleoside-Diphosphate Kinase (ATP:dTDP) | ATP + dTDP ⇌ ADP + dTTP | cytosol | 2.7.4.6 | CGSSPSV36_RS12300 | -
Deoxyuridine Phosphorylase | Deoxyuridine + phosphate ⇌ 2-Deoxy-D-ribose 1-phosphate + uracil | cytosol | 2.4.2.1, 2.4.2.2, 2.4.2.3, 2.4.2.4 | (CGSSPSV36_RS06960 or CGSSPSV36_RS06940) or CGSSPSV36_RS06990 | -
Nucleoside-Diphosphate Kinase (ATP:GDP) | ATP + GDP ⇌ ADP + GTP | cytosol | 2.7.4.6 | CGSSPSV36_RS12300 | -
Nucleoside-Diphosphate Kinase (ATP:UDP) | ATP + UDP ⇌ ADP + UTP | cytosol | 2.7.4.6 | 497739.3.1835_16.peg | -
CTP Synthase (NH3) | ATP + Ammonium + UTP → ADP + CTP + 2 H+ + phosphate | cytosol | 6.3.4.2 | CGSSPSV36_RS05785 | -
UTPcytidine 5-phosphotransferase | Cytidine + UTP → CMP + H+ + UDP | cytosol | 2.7.1.48 | CGSSPSV36_RS08630 | -
ribonucleoside-triphosphate reductase (UTP) | Reduced thioredoxin + UTP → dUTP + H2O + Oxidized thioredoxin | cytosol | 1.17.4.2 | CGSSPSV36_RS04655 | -
adenylate kinase (dUTP) | AMP + dUTP ⇌ ADP + dUDP | cytosol | - | 497739.3.175_17.peg | -
Nucleoside-Diphosphate Kinase (ATP:dUDP) | ATP + dUDP ⇌ ADP + dUTP | cytosol | 2.7.4.6 | CGSSPSV36_RS12300 | -
Uridine triphosphate:AMP phosphotransferase | AMP + UTP ⇌ ADP + UDP | cytosol | 2.7.4.10 | 497739.3.175_17.peg | -
guanosine-3,5-bis(diphosphate) 3-diphosphatase | H2O + Guanosine 3,5-bis(diphosphate) → GDP + Diphosphate | cytosol | 3.1.7.2 | CGSSPSV36_RS09280 | -
Purine-Nucleoside Phosphorylase (Adenosine) | Adenosine + phosphate ⇌ Adenine + alpha-D-Ribose 1-phosphate | cytosol | 2.4.2.1 | CGSSPSV36_RS06940 or CGSSPSV36_RS06960 | -
Purine-Nucleoside Phosphorylase (Xanthosine) | phosphate + xanthosine ⇌ alpha-D-Ribose 1-phosphate + Xanthine | cytosol | 2.4.2.-, 2.4.2.1 | CGSSPSV36_RS06940 or CGSSPSV36_RS06960 | -
Ribonucleoside-Diphosphate Reductase (ADP) | ADP + Reduced thioredoxin → dADP + H2O + Oxidized thioredoxin | cytosol | 1.17.4.1 | CGSSPSV36_RS04530 and CGSSPSV36_RS08510 and CGSSPSV36_RS08515 | -
adenylate kinase (dATP) | AMP + dATP ⇌ ADP + dADP | cytosol | - | 497739.3.175_17.peg | -
guanylate kinase (GMPdATP) | dATP + GMP ⇌ dADP + GDP | cytosol | 2.7.4.8 | CGSSPSV36_RS11240 | -
Nucleoside-Diphosphate Kinase (ATP:dADP) | ATP + dADP ⇌ ADP + dATP | cytosol | 2.7.4.6 | CGSSPSV36_RS12300 | -
ATP:AMP Phosphotransferase Ec:2.7.4.11 | ATP + dAMP(2-) ⇌ ADP + dADP | cytosol | 2.7.4.11 | CGSSPSV36_RS04790 | -
Ribonucleoside-Diphosphate Reductase (GDP) | GDP + Reduced thioredoxin → dGDP + H2O + Oxidized thioredoxin | cytosol | 1.17.4.1 | CGSSPSV36_RS04530 and CGSSPSV36_RS08510 and CGSSPSV36_RS08515 | -
Ribonucleoside-Diphosphate Reductase (UDP) | Reduced thioredoxin + UDP → dUDP + H2O + Oxidized thioredoxin | cytosol | 1.17.4.1 | CGSSPSV36_RS04530 and CGSSPSV36_RS08515 and CGSSPSV36_RS08510 | -
ribonucleoside-triphosphate reductase (ATP) | ATP + Reduced thioredoxin → dATP + H2O + Oxidized thioredoxin | cytosol | 1.17.4.2 | CGSSPSV36_RS04655 | -
ribonucleoside-triphosphate reductase (GTP) | GTP + Reduced thioredoxin → dGTP + H2O + Oxidized thioredoxin | cytosol | 1.17.4.2 | CGSSPSV36_RS04655 | -
Thymidine Kinase (ATP:Thymidine) | ATP + Thymidine → ADP + dTMP + H+ | cytosol | 2.7.1.145, 2.7.1.21 | CGSSPSV36_RS07855 | -
UMP Kinase | ATP + UMP ⇌ ADP + UDP | cytosol | 2.7.4.14, 2.7.4.22, 2.7.4.4 | - | -
Adenylosuccinate Synthase | L-aspartate + GTP + IMP → N6-(1,2-Dicarboxyethyl)-AMP + GDP + 2 H+ + phosphate | cytosol | 6.3.4.4 | 497739.3.2148.peg | -
ITPcytidine 5-phosphotransferase | Cytidine + ITP(3-) → CMP + H+ + IDP(3-) | cytosol | 2.7.4.14 | CGSSPSV36_RS10660 | -
Nucleoside-Diphosphate Kinase (ATP:IDP) | ATP + IDP(3-) ⇌ ADP + ITP(3-) | cytosol | 2.7.4.6 | CGSSPSV36_RS12300 | -
Guanylate Kinase (GMP:ATP) | ATP + GMP ⇌ ADP + GDP | cytosol | 2.7.4.8 | CGSSPSV36_RS11240 | -
GMP Reductase | GMP + 2 H+ + NADPH → IMP + NADP+ + Ammonium | cytosol | 1.7.1.7 | 497739.3.1043.peg | -
IMP Dehydrogenase | H2O + IMP + NAD+ → H+ + NADH + Xanthosine 5-phosphate | cytosol | 1.1.1.205 | 497739.3.1315_21.peg | -
GMP Synthase | ATP + L-glutamine + H2O + Xanthosine 5-phosphate → AMP + L-glutamate + GMP + 2 H+ + Diphosphate | cytosol | 6.3.5.2 | 497739.3.2116_17.peg | -

Genes: 497739.3.175_17.peg, CGSSPSV36_RS04790, CGSSPSV36_RS08215, CGSSPSV36_RS07710, 497739.3.2148.peg, CGSSPSV36_RS05785, CGSSPSV36_RS08630, CGSSPSV36_RS10660, CGSSPSV36_RS11240, CGSSPSV36_RS07440, CGSSPSV36_RS07855, CGSSPSV36_RS06960, CGSSPSV36_RS06940, CGSSPSV36_RS06990, 497739.3.1043.peg, 497739.3.2116_17.peg, 497739.3.1315_21.peg, CGSSPSV36_RS12300, 497739.3.1835_16.peg, CGSSPSV36_RS09280, CGSSPSV36_RS04530, CGSSPSV36_RS08510, CGSSPSV36_RS08515, CGSSPSV36_RS04655, 497739.3.498_20.peg

Subsystem: Nucleotide interconversion